A KEGG organism pathway
Organism: Vibrio sp. HB236076 (Prokaryotes > Bacteria > other Gammaproteobacteria > Vibrio)
Genes are placed on KEGG's reference pathway by orthology. The organism may not use every step.
Only part of this genome's gene assignments is listed here.

Genes:
- fadD (AB0763_09320): long-chain-fatty-acid--CoA ligase FadD [K01897; EC 6.2.1.3]
- nudC (AB0763_12370): NAD+ diphosphatase [K03426; EC 3.6.1.22]

The pathway described above: Peroxisome - Vibrio sp. HB236076
KEGG pathway vih04146
Class: Cellular Processes > Transport and catabolism

Peroxisomes are essential organelles that play a key role in redox signalling and lipid homeostasis. They contribute to many crucial metabolic processes such as fatty acid oxidation, biosynthesis of ether lipids and free radical detoxification. The biogenesis of peroxisomes starts with the early peroxins PEX3, PEX16 and PEX19 and proceeds via several steps. The import of membrane proteins into peroxisomes needs PEX19 for recognition, targeting and insertion via docking at PEX3. Matrix proteins in the cytosol are recognized by peroxisomal targeting signals (PTS) and transported to the docking complex at the peroxisomal membrane. Peroxisomes' deficiencies lead to severe and often fatal inherited peroxisomal disorders (PD). PDs are usually classified in two groups. The first group is disorders of peroxisome biogenesis which include Zellweger syndrome, and the second group is single peroxisomal enzyme deficiencies.
